Pentose phosphate pathway in an organism or community that the file does not name
Subsystem of bin4_IDBA_re-assembly_contigs.fa_assembly.RAST.mdl (vicru93/Community-scale-metabolic-modelling-in-AD), a genome-scale metabolic model of an organism or community that the file does not name. It holds 9 reactions and 16 genes.
The model file names no subsystems; reactions are grouped by the subsystem or pathway that their identifiers have in BiGG, VMH, KEGG or MetaCyc, so a group may be only a fragment of its pathway.

1. ATP:D-ribose 5-phosphotransferase (rxn00772_c0), EC 2.7.1.15
   ATP + D-Ribose → ADP + H+ + ribose-5-phosphate  (cytosol)
   Genes: bin4_IDBA_re-assembly_contigs.fa_assembly.RAST.CDS.641 and bin4_IDBA_re-assembly_contigs.fa_assembly.RAST.CDS.641_mRNA

2. D-ribose-5-phosphate aldose-ketose-isomerase (rxn00777_c0), EC 5.3.1.6
   ribose-5-phosphate ⇌ D-Ribulose5-phosphate  (cytosol)
   Genes: bin4_IDBA_re-assembly_contigs.fa_assembly.RAST.CDS.411 and bin4_IDBA_re-assembly_contigs.fa_assembly.RAST.CDS.411_mRNA

3. D-Ribulose-5-phosphate 3-epimerase (rxn01116_c0), EC 5.1.3.1
   D-Ribulose5-phosphate ⇌ D-Xylulose5-phosphate  (cytosol)
   Genes: bin4_IDBA_re-assembly_contigs.fa_assembly.RAST.CDS.1400_mRNA and bin4_IDBA_re-assembly_contigs.fa_assembly.RAST.CDS.1400

4. Sedoheptulose-7-phosphate:D-glyceraldehyde-3-phosphate glycolaldehyde transferase (rxn01200_c0), EC 2.2.1.1
   Glyceraldehyde3-phosphate + Sedoheptulose7-phosphate ⇌ ribose-5-phosphate + D-Xylulose5-phosphate  (cytosol)
   Genes: bin4_IDBA_re-assembly_contigs.fa_assembly.RAST.CDS.1013 and bin4_IDBA_re-assembly_contigs.fa_assembly.RAST.CDS.1013_mRNA

5. ATP:D-ribose-5-phosphate diphosphotransferase (rxn00770_c0), EC 2.7.6.1
   ATP + ribose-5-phosphate ⇌ AMP + H+ + PRPP  (cytosol)
   Genes: bin4_IDBA_re-assembly_contigs.fa_assembly.RAST.CDS.415 and bin4_IDBA_re-assembly_contigs.fa_assembly.RAST.CDS.415_mRNA

6. 2-deoxy-D-ribose-5-phosphate acetaldehyde-lyase (D-glyceraldehyde-3-phosphate-forming) (rxn00784_c0), EC 4.1.2.4
   deoxyribose-5-phosphate ⇌ Acetaldehyde + Glyceraldehyde3-phosphate  (cytosol)
   Genes: bin4_IDBA_re-assembly_contigs.fa_assembly.RAST.CDS.1260_mRNA and bin4_IDBA_re-assembly_contigs.fa_assembly.RAST.CDS.1260

7. sedoheptulose-7-phosphate:D-glyceraldehyde-3-phosphate glyceronetransferase (rxn01333_c0), EC 2.2.1.2
   Glyceraldehyde3-phosphate + Sedoheptulose7-phosphate ⇌ D-fructose-6-phosphate + D-Erythrose4-phosphate  (cytosol)
   Genes: bin4_IDBA_re-assembly_contigs.fa_assembly.RAST.CDS.138_mRNA and bin4_IDBA_re-assembly_contigs.fa_assembly.RAST.CDS.138

8. Deoxyribokinase (rxn01987_c0), EC 2.7.1.15
   ADP + H+ + deoxyribose-5-phosphate ⇌ ATP + Thyminose  (cytosol)
   Genes: bin4_IDBA_re-assembly_contigs.fa_assembly.RAST.CDS.641 and bin4_IDBA_re-assembly_contigs.fa_assembly.RAST.CDS.641_mRNA

9. D-Glucono-1,5-lactone lactonohydrolase (rxn01107_c0), EC 3.1.1.17
   H2O + Gluconolactone → H+ + GLCN  (cytosol)
   Genes: bin4_IDBA_re-assembly_contigs.fa_assembly.RAST.CDS.153 and bin4_IDBA_re-assembly_contigs.fa_assembly.RAST.CDS.153_mRNA

Genes: bin4_IDBA_re-assembly_contigs.fa_assembly.RAST.CDS.411, bin4_IDBA_re-assembly_contigs.fa_assembly.RAST.CDS.411_mRNA, bin4_IDBA_re-assembly_contigs.fa_assembly.RAST.CDS.641, bin4_IDBA_re-assembly_contigs.fa_assembly.RAST.CDS.641_mRNA, bin4_IDBA_re-assembly_contigs.fa_assembly.RAST.CDS.1400_mRNA, bin4_IDBA_re-assembly_contigs.fa_assembly.RAST.CDS.1400, bin4_IDBA_re-assembly_contigs.fa_assembly.RAST.CDS.138_mRNA, bin4_IDBA_re-assembly_contigs.fa_assembly.RAST.CDS.138, bin4_IDBA_re-assembly_contigs.fa_assembly.RAST.CDS.1260_mRNA, bin4_IDBA_re-assembly_contigs.fa_assembly.RAST.CDS.1260, bin4_IDBA_re-assembly_contigs.fa_assembly.RAST.CDS.415, bin4_IDBA_re-assembly_contigs.fa_assembly.RAST.CDS.415_mRNA, bin4_IDBA_re-assembly_contigs.fa_assembly.RAST.CDS.1013, bin4_IDBA_re-assembly_contigs.fa_assembly.RAST.CDS.1013_mRNA, bin4_IDBA_re-assembly_contigs.fa_assembly.RAST.CDS.153, bin4_IDBA_re-assembly_contigs.fa_assembly.RAST.CDS.153_mRNA